G_Pantothenate and CoA biosynthesis in an organism or community that the file does not name
Subsystem of H. lacustris strain haep (asaldivar93/haematococcus_lacustris), a genome-scale metabolic model of an organism or community that the file does not name. It holds 7 reactions and 5 genes.

reaction | equation | compartment | EC | gene rule | PMID
ADCPT: ATP:dephospho-CoA 3'-phosphotransferase | ATP + Dephospho-CoA => ADP + CoA + H+ | cytoplasm | - | KAL6762554.1 | -
BCTA_val_m: branched-chain-amino-acid transaminase, valine forming, mitochondria | 3-Methyl-2-oxobutanoate + L-Glutamate <=> 2-Oxoglutarate + L-Valine | mitochondrion | - | KAL6760097.1 | -
DMORh: 2,3-Dihydroxy-3-methylbutanoate:NADP+ oxidoreductase (isomerizing), chloroplast | (S)-2-Acetolactate + H+ + NADPH => (R)-2,3-Dihydroxy-3-methylbutanoate + NADP+ | chloroplast | 1.1.1.383, 1.1.1.86 | KAL6761184.1 | -
DMORm: 2,3-Dihydroxy-3-methylbutanoate:NADP+ oxidoreductase (isomerizing), mitochondria | (S)-2-Acetolactate + H+ + NADPH => (R)-2,3-Dihydroxy-3-methylbutanoate + NADP+ | mitochondrion | - | KAL6761184.1 | -
PBALm: Pantoate:beta-alanine ligase (AMP-forming) | beta-Alanine + ATP + (R)-Pantoate => AMP + 3 H+ + (R)-Pantothenate + Diphosphate | mitochondrion | 6.3.2.1 | KAL6761033.1 | -
PPNCL3: 4'-Phosphopantothenate:L-cysteine ligase | D-4'-Phosphopantothenate + ATP + L-Cysteine => N-((R)-4-Phosphopantothenoyl)-L-cysteine + AMP + H+ + Diphosphate | cytoplasm | 6.3.2, 6.3.2.5 | KAL6757555.1 | -
PPNCL_m: 4'-Phosphopantothenate:L-cysteine ligase (CTP) | D-4'-Phosphopantothenate + CTP + L-Cysteine => N-((R)-4-Phosphopantothenoyl)-L-cysteine + CMP + H+ + Diphosphate | cytoplasm | 6.3.2.5 | KAL6757555.1 | -

Genes: KAL6762554.1, KAL6760097.1, KAL6761184.1, KAL6761033.1, KAL6757555.1